Porphyrin and chlorophyll metabolism in Lentilactobacillus parabuchneri
Subsystem of Lactobacillus parabuchneri strain FAM21838 (Tjmoutinho/Lactobacillus), a genome-scale metabolic model of Lentilactobacillus parabuchneri. It holds 19 reactions and 5 genes.
The model file names no subsystems; reactions are grouped by the subsystem or pathway that their identifiers have in BiGG, VMH, KEGG or MetaCyc, so a group may be only a fragment of its pathway.

- 2 H+ + Cobalt-precorrin 8 <-> Cobyrinate in the cytosol. precorrin-8X methylmutase (EC 5.4.1.2, 5.4.99.60), encoded by 152331_._18_._peg_._1182.
- 2 H2O + 2 ATP + 2 L-Glutamine + Cobyrinate <-> 2 ADP + 2 Phosphate + 2 L-Glutamate + 2 H+ + Cob(II)yrinate diamide in the cytosol. cobyrinate:L-glutamine amido-ligase (ADP-forming) (EC 6.3.5.11), encoded by 152331_._18_._peg_._2018.
- ATP + L-Glutamate + tRNA-Glu -> PPi + AMP + H+ + L-Glutamyl-tRNA-Glu in the cytosol. L-Glutamate:tRNA(Glu) ligase (AMP-forming) (EC 6.1.1.17, 6.1.1.24), encoded by 152331_._18_._peg_._1792.
- 3 H+ + Precorrin 8 <-> Hydrogenobyrinate in the cytosol. Precorrin 8X 11,12-methylmutase (EC 5.4.1.2, 5.4.99.61), encoded by 152331_._18_._peg_._1182.
- Nicotinate ribonucleotide + Dimethylbenzimidazole -> H+ + Niacin + alpha-Ribazole 5'-phosphate in the cytosol. Nicotinate-nucleotide:dimethylbenzimidazole phospho-D-ribosyltransferase (EC 2.4.2.21), no gene assigned.
- H2O + alpha-Ribazole 5'-phosphate -> Phosphate + alpha-Ribazole in the cytosol. alpha-ribazole 5-phosphate phosphatase (EC 3.1.3.73), no gene assigned.
- alpha-Ribazole + Adenosylcobinamide-GDP -> H+ + GMP + Calomide in the cytosol. Adenosylcobalamin 5'-phosphate synthase (EC 2.7.8.26), no gene assigned.
- ATP + H+ + Cobinamide -> Triphosphate + Adenosyl cobinamide in the cytosol. ATP:cobinamide Cobeta-adenosyltransferase (EC 2.5.1.17), no gene assigned.
- ATP + Adenosyl cobinamide <-> ADP + H+ + Adenosyl cobinamide phosphate in the cytosol. Adenosyl cobinamide kinase (EC 2.7.1.156), encoded by 152331_._18_._peg_._424.
- GTP + Adenosyl cobinamide <-> GDP + H+ + Adenosyl cobinamide phosphate in the cytosol. rxn04413 (EC 2.7.1.156), encoded by 152331_._18_._peg_._424.
- GTP + Adenosyl cobinamide phosphate -> PPi + H+ + Adenosylcobinamide-GDP in the cytosol. Adenosyl cobinamide phosphate guanyltransferase (EC 2.7.7.62), no gene assigned.
- 2 H2O + 4 fe3 -> O2 + 4 H+ + 4 Fe2+ in the cytosol. Fe(II):oxygen oxidoreductase (EC 1.16.3.1), no gene assigned.
- Protoporphyrin + Fe2+ <-> Heme + 2 H+ in the cytosol. protoheme ferro-lyase (protoporphyrin-forming) (EC 4.99.1.1), encoded by 152331_._18_._peg_._746.
- Sirohydrochlorin + Fe2+ -> 2 H+ + Siroheme in the cytosol. S-Adenosyl-L-methionine:uroporphyrin-III C-methyltransferase (EC 4.99.1.4), no gene assigned.
- 6 H2O + 2 Protoporphyrin -> 3 O2 + 2 ProtoporphyrinogenIX in the cytosol. Protoporphyrinogen-IX:oxygen oxidoreductase (EC 1.3.3.4), no gene assigned.
- 2 H2O + 2 CO2 + ProtoporphyrinogenIX -> O2 + 2 H+ + CoproporphyrinogenIII in the cytosol. Coproporphyrinogen:oxygen oxidoreductase(decarboxylating) (EC 1.3.3.3), no gene assigned.
- 4 CO2 + CoproporphyrinogenIII -> 4 H+ + UroporphyrinogenIII in the cytosol. Uroporphyrinogen-III carboxy-lyase (EC 4.1.1.37), no gene assigned.
- 2 S-Adenosyl-L-methionine + UroporphyrinogenIII -> 2 S-Adenosyl-homocysteine + H+ + Precorrin 2 in the cytosol. S-Adenosyl-L-methionine:uroporphyrin-III C-methyltransferase (EC 2.1.1.107), no gene assigned.
- NAD + Precorrin 2 -> NADH + 2 H+ + Sirohydrochlorin in the cytosol. S-Adenosyl-L-methionine:uroporphyrin-III C-methyltransferase (EC 1.3.1.76), no gene assigned.